A KEGG organism pathway
Organism: Xanthomonas fragariae (Prokaryotes > Bacteria > other Gammaproteobacteria > Xanthomonas) (part 1 of 2)
Derived from the reference map by orthology, which does not show that the pathway is active here.

## Reaction sequence 1
Step 1: L-Glutamate => L-Glutamyl-tRNA(Glu). tRNA(Glu) + L-Glutamate + ATP <=> L-Glutamyl-tRNA(Glu) + Diphosphate + AMP (R05578, EC 6.1.1.17). Catalysed by glutamyl-tRNA synthetase: BER92_13195.
Step 2: L-Glutamyl-tRNA(Glu) => (S)-4-Amino-5-oxopentanoate. L-Glutamyl-tRNA(Glu) + NADPH + H+ <=> (S)-4-Amino-5-oxopentanoate + tRNA(Glu) + NADP+ (R04109, EC 1.2.1.70). Catalysed by glutamyl-tRNA reductase: BER92_05030.
Step 3: (S)-4-Amino-5-oxopentanoate => 5-Aminolevulinate. 5-Aminolevulinate <=> (S)-4-Amino-5-oxopentanoate (R02272, EC 5.4.3.8). Catalysed by glutamate-1-semialdehyde 2,1-aminomutase: BER92_03480.
Step 4: 5-Aminolevulinate => Porphobilinogen. 2 5-Aminolevulinate <=> Porphobilinogen + 2 H2O (R00036, EC 4.2.1.24). Catalysed by porphobilinogen synthase: BER92_18545.
Step 5: Porphobilinogen => Hydroxymethylbilane. 4 Porphobilinogen + H2O <=> Hydroxymethylbilane + 4 Ammonia (R00084, EC 2.5.1.61). Catalysed by hydroxymethylbilane synthase: BER92_02615.
Step 6: Hydroxymethylbilane => Uroporphyrinogen III. Hydroxymethylbilane <=> Uroporphyrinogen III + H2O (R03165, EC 4.2.1.75). Catalysed by uroporphyrinogen-III synthase: BER92_02065.
Step 7: Uroporphyrinogen III => Coproporphyrinogen III. Uroporphyrinogen III <=> Coproporphyrinogen III + 4 CO2 (R03197, EC 4.1.1.37). Catalysed by uroporphyrinogen decarboxylase: BER92_14695.
Step 8: Coproporphyrinogen III => Protoporphyrinogen IX. Coproporphyrinogen III + Oxygen <=> Protoporphyrinogen IX + 2 CO2 + 2 H2O (R03220, EC 1.3.3.3). Catalysed by coproporphyrinogen III oxidase: BER92_01645.
Step 9: Protoporphyrinogen IX => Protoporphyrin. Protoporphyrinogen IX + 3 Acceptor <=> Protoporphyrin + 3 Reduced acceptor (R12605, EC 1.3.99.-). Catalysed by protoporphyrinogen IX oxidase: BER92_06350.
Step 10: Protoporphyrin => Heme. Protoporphyrin + Fe2+ <=> Heme + 2 H+ (R00310, EC 4.98.1.1). Catalysed by protoporphyrin/coproporphyrin ferrochelatase: BER92_18970.

## Reaction sequence 2
Step 1: GTP => 2,5-Diamino-6-(5-phospho-D-ribosylamino)pyrimidin-4(3H)-one. GTP + 4 H2O <=> Formate + 2,5-Diamino-6-(5-phospho-D-ribosylamino)pyrimidin-4(3H)-one + 2 Orthophosphate (R00425, EC 3.5.4.25). Catalysed by GTP cyclohydrolase II: BER92_00945; 3,4-dihydroxy 2-butanone 4-phosphate synthase / GTP cyclohydrolase II: BER92_02375.
Step 2: 2,5-Diamino-6-(5-phospho-D-ribosylamino)pyrimidin-4(3H)-one => 5-Amino-6-(5'-phosphoribosylamino)uracil. 2,5-Diamino-6-(5-phospho-D-ribosylamino)pyrimidin-4(3H)-one + H2O <=> 5-Amino-6-(5'-phosphoribosylamino)uracil + Ammonia (R03459, EC 3.5.4.26). Catalysed by diaminohydroxyphosphoribosylaminopyrimidine deaminase / 5-amino-6-(5-phosphoribosylamino)uracil reductase: BER92_04495.
Step 3: 5-Amino-6-(5'-phosphoribosylamino)uracil => 5-Amino-6-(5'-phospho-D-ribitylamino)uracil. 5-Amino-6-(5'-phospho-D-ribitylamino)uracil + NADP+ <=> 5-Amino-6-(5'-phosphoribosylamino)uracil + NADPH + H+ (R03458, EC 1.1.1.193). Catalysed by diaminohydroxyphosphoribosylaminopyrimidine deaminase / 5-amino-6-(5-phosphoribosylamino)uracil reductase: BER92_04495.
Step 4: 5-Amino-6-(5'-phospho-D-ribitylamino)uracil => 5-Amino-6-(1-D-ribitylamino)uracil. 5-Amino-6-(5'-phospho-D-ribitylamino)uracil + H2O <=> 5-Amino-6-(1-D-ribitylamino)uracil + Orthophosphate (R07280, EC 3.1.3.104). Catalysed by FMN hydrolase / 5-amino-6-(5-phospho-D-ribitylamino)uracil phosphatase: BER92_01405.
Step 5: New starting compound: D-Ribulose 5-phosphate => L-3,4-Dihydroxybutan-2-one 4-phosphate. D-Ribulose 5-phosphate <=> L-3,4-Dihydroxybutan-2-one 4-phosphate + Formate (R07281, EC 4.1.99.12). Catalysed by 3,4-dihydroxy 2-butanone 4-phosphate synthase / GTP cyclohydrolase II: BER92_02375.
Step 6: 5-Amino-6-(1-D-ribitylamino)uracil + L-3,4-Dihydroxybutan-2-one 4-phosphate => 6,7-Dimethyl-8-(D-ribityl)lumazine. 5-Amino-6-(1-D-ribitylamino)uracil + L-3,4-Dihydroxybutan-2-one 4-phosphate <=> 6,7-Dimethyl-8-(D-ribityl)lumazine + 2 H2O + Orthophosphate (R04457, EC 2.5.1.78). Catalysed by 6,7-dimethyl-8-ribityllumazine synthase: BER92_02380.
Step 7: 6,7-Dimethyl-8-(D-ribityl)lumazine => Riboflavin. 2 6,7-Dimethyl-8-(D-ribityl)lumazine <=> Riboflavin + 5-Amino-6-(1-D-ribitylamino)uracil (R00066, EC 2.5.1.9). Catalysed by riboflavin synthase: BER92_02370.
Step 8: Riboflavin => FMN. ATP + Riboflavin <=> ADP + FMN (R00549, EC 2.7.1.26). Catalysed by riboflavin kinase / FMN adenylyltransferase: BER92_14835.
Step 9: FMN => FAD. ATP + FMN <=> Diphosphate + FAD (R00161, EC 2.7.7.2). Catalysed by riboflavin kinase / FMN adenylyltransferase: BER92_14835.

## Reaction sequence 3
Step 1: L-Glutamyl-tRNA(Glu) => (S)-4-Amino-5-oxopentanoate. Reaction R04109 (BER92_05030), as in step 2 of reaction sequence 1.
Step 2: (S)-4-Amino-5-oxopentanoate => 5-Aminolevulinate. Reaction R02272 (BER92_03480), as in step 3 of reaction sequence 1.
Step 3: 5-Aminolevulinate => Porphobilinogen. Reaction R00036 (BER92_18545), as in step 4 of reaction sequence 1.
Step 4: Porphobilinogen => Hydroxymethylbilane. Reaction R00084 (BER92_02615), as in step 5 of reaction sequence 1.
Step 5: Hydroxymethylbilane => Uroporphyrinogen III. Reaction R03165 (BER92_02065), as in step 6 of reaction sequence 1.
Step 6: Uroporphyrinogen III => Precorrin 2. 2 S-Adenosyl-L-methionine + Uroporphyrinogen III <=> 2 S-Adenosyl-L-homocysteine + Precorrin 2 (R03194, EC 2.1.1.107). Catalysed by uroporphyrin-III C-methyltransferase / precorrin-2 dehydrogenase / sirohydrochlorin ferrochelatase: BER92_16765; uroporphyrin-III C-methyltransferase: BER92_02060.
Step 7: Precorrin 2 => Sirohydrochlorin. Precorrin 2 + NAD+ <=> Sirohydrochlorin + NADH + H+ (R03947, EC 1.3.1.76). Catalysed by uroporphyrin-III C-methyltransferase / precorrin-2 dehydrogenase / sirohydrochlorin ferrochelatase: BER92_16765; precorrin-2 dehydrogenase: BER92_10020.
Step 8: Sirohydrochlorin => Siroheme. Siroheme + 2 H+ <=> Fe2+ + Sirohydrochlorin (R02864, EC 4.99.1.4). Catalysed by uroporphyrin-III C-methyltransferase / precorrin-2 dehydrogenase / sirohydrochlorin ferrochelatase: BER92_16765.

## Reaction sequence 4 (genes listed for only part of it)
Step 1: GTP => Formamidopyrimidine nucleoside triphosphate. GTP + H2O <=> Formamidopyrimidine nucleoside triphosphate (R00428, EC 3.5.4.16). Catalysed by GTP cyclohydrolase IA: BER92_19125.
Step 2: Formamidopyrimidine nucleoside triphosphate => 2,5-Diaminopyrimidine nucleoside triphosphate. Formamidopyrimidine nucleoside triphosphate + H2O <=> 2,5-Diaminopyrimidine nucleoside triphosphate + Formate (R05046, EC 3.5.4.16). Catalysed by GTP cyclohydrolase IA: BER92_19125.
Step 3: 2,5-Diaminopyrimidine nucleoside triphosphate <=> 2,5-Diamino-6-(5'-triphosphoryl-3',4'-trihydroxy-2'-oxopentyl)-amino-4-oxopyrimidine (R05048, EC 3.5.4.16). Catalysed by GTP cyclohydrolase IA: BER92_19125.
Step 4: 2,5-Diamino-6-(5'-triphosphoryl-3',4'-trihydroxy-2'-oxopentyl)-amino-4-oxopyrimidine => 7,8-Dihydroneopterin 3'-triphosphate. 7,8-Dihydroneopterin 3'-triphosphate + H2O <=> 2,5-Diamino-6-(5'-triphosphoryl-3',4'-trihydroxy-2'-oxopentyl)-amino-4-oxopyrimidine (R04639, EC 3.5.4.16). Catalysed by GTP cyclohydrolase IA: BER92_19125.
Step 5: 7,8-Dihydroneopterin 3'-triphosphate => Dihydroneopterin phosphate. Reaction R04638. No gene is listed for this step.
Step 6: Dihydroneopterin phosphate => 7,8-Dihydroneopterin. Reaction R04621. No gene is listed for this step.
* Alternative to steps 5-6: 7,8-Dihydroneopterin 3'-triphosphate => 7,8-Dihydroneopterin. 7,8-Dihydroneopterin 3'-triphosphate + 3 H2O <=> 7,8-Dihydroneopterin + 3 Orthophosphate (R04620, EC 3.1.3.1). Catalysed by alkaline phosphatase: BER92_12705.
Step 7: 7,8-Dihydroneopterin => 6-(Hydroxymethyl)-7,8-dihydropterin. 7,8-Dihydroneopterin <=> Glycolaldehyde + 6-(Hydroxymethyl)-7,8-dihydropterin (R03504, EC 4.1.2.25). Catalysed by 7,8-dihydroneopterin aldolase/epimerase/oxygenase: BER92_18220.
Step 8: 6-(Hydroxymethyl)-7,8-dihydropterin => 6-Hydroxymethyl-7,8-dihydropterin diphosphate. ATP + 6-(Hydroxymethyl)-7,8-dihydropterin <=> AMP + 6-Hydroxymethyl-7,8-dihydropterin diphosphate (R03503, EC 2.7.6.3). Catalysed by 2-amino-4-hydroxy-6-hydroxymethyldihydropteridine diphosphokinase: BER92_02900, BER92_10840.
Step 9: From the product of step 7: 6-(Hydroxymethyl)-7,8-dihydropterin => Dihydropteroate. 6-(Hydroxymethyl)-7,8-dihydropterin + 4-Aminobenzoate <=> Dihydropteroate + H2O (R03066, EC 2.5.1.15). Catalysed by dihydropteroate synthase: BER92_11180.
Step 10: From the product of step 8: 6-Hydroxymethyl-7,8-dihydropterin diphosphate => Dihydropteroate. 6-Hydroxymethyl-7,8-dihydropterin diphosphate + 4-Aminobenzoate <=> Diphosphate + Dihydropteroate (R03067, EC 2.5.1.15). Catalysed by dihydropteroate synthase: BER92_11180.
Step 11: Dihydropteroate => Dihydrofolate. ATP + Dihydropteroate + L-Glutamate <=> ADP + Orthophosphate + Dihydrofolate (R02237, EC 6.3.2.12, 6.3.2.17). Catalysed by dihydrofolate synthase / folylpolyglutamate synthase: BER92_15375.
Step 12: Dihydrofolate <=> Tetrahydrofolate. Tetrahydrofolate + NAD+ <=> Dihydrofolate + NADH + H+ (R00936, EC 1.5.1.3). Catalysed by dihydrofolate reductase: BER92_04720. Alternatively: Tetrahydrofolate + NADP+ <=> Dihydrofolate + NADPH + H+ (R00939, EC 1.5.1.3). Catalysed by dihydrofolate reductase: BER92_04720.

## Reaction sequence 5
Step 1: UMP <=> UDP. ATP + UMP <=> ADP + UDP (R00158, EC 2.7.4.22). Catalysed by uridylate kinase: BER92_06425.
Step 2: UDP <=> UTP. ATP + UDP <=> ADP + UTP (R00156, EC 2.7.4.6). Catalysed by nucleoside-diphosphate kinase: BER92_10095.
Step 3: UTP => CTP. ATP + UTP + Ammonia <=> ADP + Orthophosphate + CTP (R00571, EC 6.3.4.2). Catalysed by CTP synthase: BER92_08735. Alternatively: ATP + UTP + L-Glutamine + H2O <=> ADP + Orthophosphate + CTP + L-Glutamate (R00573, EC 6.3.4.2). Catalysed by CTP synthase: BER92_08735.
Step 4: CTP <=> CDP. ATP + CDP <=> ADP + CTP (R00570, EC 2.7.4.6). Catalysed by nucleoside-diphosphate kinase: BER92_10095.

## Reaction sequence 6
Step 1: L-Valine <=> 3-Methyl-2-oxobutanoic acid. L-Valine + 2-Oxoglutarate <=> 3-Methyl-2-oxobutanoic acid + L-Glutamate (R01214, EC 2.6.1.42). Catalysed by branched-chain amino acid aminotransferase: BER92_04955.
Step 2: 3-Methyl-2-oxobutanoic acid => 2-Dehydropantoate. 5,10-Methylenetetrahydrofolate + 3-Methyl-2-oxobutanoic acid + H2O <=> Tetrahydrofolate + 2-Dehydropantoate (R01226, EC 2.1.2.11). Catalysed by 3-methyl-2-oxobutanoate hydroxymethyltransferase: BER92_10835.
Step 3: 2-Dehydropantoate => (R)-Pantoate. (R)-Pantoate + NADP+ <=> 2-Dehydropantoate + NADPH + H+ (R02472, EC 1.1.1.169). Catalysed by 2-dehydropantoate 2-reductase: BER92_00595.
Step 4: New starting compound: L-Aspartate => beta-Alanine. L-Aspartate <=> beta-Alanine + CO2 (R00489, EC 4.1.1.11). Catalysed by aspartate 1-decarboxylase: BER92_10825.
Step 5: (R)-Pantoate + beta-Alanine => Pantothenate. ATP + (R)-Pantoate + beta-Alanine <=> AMP + Diphosphate + Pantothenate (R02473, EC 6.3.2.1). Catalysed by pantoate--beta-alanine ligase: BER92_10830.

## Reaction sequence 7
Step 1: Pantothenate => D-4'-Phosphopantothenate. ATP + Pantothenate <=> ADP + D-4'-Phosphopantothenate (R03018, EC 2.7.1.33). Catalysed by type III pantothenate kinase: BER92_01265.
Step 2: D-4'-Phosphopantothenate => (R)-4'-Phosphopantothenoyl-L-cysteine. CTP + D-4'-Phosphopantothenate + L-Cysteine <=> CMP + Diphosphate + (R)-4'-Phosphopantothenoyl-L-cysteine (R04231, EC 6.3.2.5). Catalysed by phosphopantothenoylcysteine decarboxylase / phosphopantothenate---cysteine ligase: BER92_18415.
Step 3: (R)-4'-Phosphopantothenoyl-L-cysteine => Pantetheine 4'-phosphate. (R)-4'-Phosphopantothenoyl-L-cysteine <=> Pantetheine 4'-phosphate + CO2 (R03269, EC 4.1.1.36). Catalysed by phosphopantothenoylcysteine decarboxylase / phosphopantothenate---cysteine ligase: BER92_18415.
Step 4: Pantetheine 4'-phosphate => Dephospho-CoA. ATP + Pantetheine 4'-phosphate <=> Diphosphate + Dephospho-CoA (R03035, EC 2.7.7.3). Catalysed by pantetheine-phosphate adenylyltransferase: BER92_12650.
Step 5: Dephospho-CoA => CoA. ATP + Dephospho-CoA <=> ADP + CoA (R00130, EC 2.7.1.24). Catalysed by dephospho-CoA kinase: BER92_03885.

## Reaction sequence 8
Step 1: Pimeloyl-[acyl-carrier protein] => 8-Amino-7-oxononanoate. Pimeloyl-[acyl-carrier protein] + L-Alanine <=> 8-Amino-7-oxononanoate + Acyl-carrier protein + CO2 (R10124, EC 2.3.1.47). Catalysed by 8-amino-7-oxononanoate synthase: BER92_17660.
Step 2: New starting compound: Pimeloyl-CoA => 8-Amino-7-oxononanoate. Pimeloyl-CoA + L-Alanine <=> 8-Amino-7-oxononanoate + CoA + CO2 (R03210, EC 2.3.1.47). Catalysed by 8-amino-7-oxononanoate synthase: BER92_17660.
Step 3: 8-Amino-7-oxononanoate => 7,8-Diaminononanoate. S-Adenosyl-L-methionine + 8-Amino-7-oxononanoate <=> S-Adenosyl-4-methylthio-2-oxobutanoate + 7,8-Diaminononanoate (R03231, EC 2.6.1.62). Catalysed by adenosylmethionine---8-amino-7-oxononanoate aminotransferase: BER92_05675.
Step 4: 7,8-Diaminononanoate => Dethiobiotin. ATP + 7,8-Diaminononanoate + CO2 <=> ADP + Orthophosphate + Dethiobiotin (R03182, EC 6.3.3.3). Catalysed by dethiobiotin synthetase: BER92_15755.
Step 5: Dethiobiotin => Biotin. Dethiobiotin + Sulfur donor + 2 S-Adenosyl-L-methionine + 2 e- + 2 H+ <=> Biotin + 2 L-Methionine + 2 5'-Deoxyadenosine (R01078, EC 2.8.1.6). Catalysed by biotin synthase: BER92_17655.

## Reaction sequence 9
Step 1: GTP => (8S)-3',8-Cyclo-7,8-dihydroguanosine 5'-triphosphate. GTP + S-Adenosyl-L-methionine + Reduced acceptor <=> (8S)-3',8-Cyclo-7,8-dihydroguanosine 5'-triphosphate + 5'-Deoxyadenosine + L-Methionine + Acceptor (R09394, EC 4.1.99.22). Catalysed by GTP 3',8-cyclase: BER92_14115.
Step 2: (8S)-3',8-Cyclo-7,8-dihydroguanosine 5'-triphosphate => Precursor Z. (8S)-3',8-Cyclo-7,8-dihydroguanosine 5'-triphosphate + H2O <=> Precursor Z + Diphosphate (R11372, EC 4.6.1.17). Catalysed by cyclic pyranopterin monophosphate synthase: BER92_14110.
Step 3: Precursor Z => Molybdopterin. Precursor Z + 2 Thiocarboxy-[sulfur-carrier protein] <=> Molybdopterin + 2 Sulfur-carrier protein (R09395, EC 2.8.1.12). Catalysed by molybdopterin synthase catalytic subunit: BER92_14100.
Step 4: Molybdopterin => Adenylated molybdopterin. ATP + Molybdopterin <=> Diphosphate + Adenylated molybdopterin (R09726, EC 2.7.7.75). Catalysed by molybdopterin adenylyltransferase: BER92_05015.
Step 5: Adenylated molybdopterin => Molybdoenzyme molybdenum cofactor. Adenylated molybdopterin + Molybdate <=> Molybdoenzyme molybdenum cofactor + AMP + H2O (R09735, EC 2.10.1.1). Catalysed by molybdopterin molybdotransferase: BER92_10035, BER92_10060.

## Reaction sequence 10
Step 1: IMP => N6-(1,2-Dicarboxyethyl)-AMP. GTP + IMP + L-Aspartate <=> GDP + Orthophosphate + N6-(1,2-Dicarboxyethyl)-AMP (R01135, EC 6.3.4.4). Catalysed by adenylosuccinate synthase: BER92_13840.
Step 2: N6-(1,2-Dicarboxyethyl)-AMP => AMP. N6-(1,2-Dicarboxyethyl)-AMP <=> Fumarate + AMP (R01083, EC 4.3.2.2). Catalysed by adenylosuccinate lyase: BER92_08060.
Step 3: AMP => ADP. ATP + AMP <=> 2 ADP (R00127, EC 2.7.4.3). Catalysed by adenylate kinase: BER92_03425.
Step 4: ADP => ATP. ATP + NDP <=> ADP + Nucleoside triphosphate (R00331, EC 2.7.4.6). Catalysed by nucleoside-diphosphate kinase: BER92_10095.

## Reaction sequence 11
Step 1: Octanoyl-[acp] => [Lipoyl-carrier protein E2]-N6-octanoyl-L-lysine. Octanoyl-[acp] + Lipoyl-carrier protein E2 <=> [Lipoyl-carrier protein E2]-N6-octanoyl-L-lysine + Acyl-carrier protein (R12427, EC 2.3.1.181). Catalysed by lipoyl(octanoyl) transferase: BER92_02800.
Step 2: [Lipoyl-carrier protein E2]-N6-octanoyl-L-lysine => Enzyme N6-(dihydrolipoyl)lysine. [Lipoyl-carrier protein E2]-N6-octanoyl-L-lysine + [Fe-S] cluster scaffold protein carrying a [4Fe-4S]2+ cluster + 2 S-Adenosyl-L-methionine + 2 Reduced [2Fe-2S] ferredoxin + 8 H+ <=> Enzyme N6-(dihydrolipoyl)lysine + [Fe-S] cluster scaffold protein + 2 Hydrogen sulfide + 4 Fe2+ + 2 L-Methionine + 2 5'-Deoxyadenosine + 2 Oxidized [2Fe-2S] ferredoxin (R12423, EC 2.8.1.8). Catalysed by lipoyl synthase: BER92_02805.
Step 3: From the substrate of step 1: Octanoyl-[acp] => [Glycine cleavage system H]-N6-octanoyl-L-lysine. Octanoyl-[acp] + Glycine cleavage system H <=> [Glycine cleavage system H]-N6-octanoyl-L-lysine + Acyl-carrier protein (R12428, EC 2.3.1.181). Catalysed by lipoyl(octanoyl) transferase: BER92_02800.
Step 4: [Glycine cleavage system H]-N6-octanoyl-L-lysine => Dihydrolipoylprotein. [Glycine cleavage system H]-N6-octanoyl-L-lysine + [Fe-S] cluster scaffold protein carrying a [4Fe-4S]2+ cluster + 2 S-Adenosyl-L-methionine + 2 Reduced [2Fe-2S] ferredoxin + 8 H+ <=> Dihydrolipoylprotein + [Fe-S] cluster scaffold protein + 2 Hydrogen sulfide + 4 Fe2+ + 2 L-Methionine + 2 5'-Deoxyadenosine + 2 Oxidized [2Fe-2S] ferredoxin (R12424, EC 2.8.1.8). Catalysed by lipoyl synthase: BER92_02805.

## Reaction sequence 12
Step 1: L-Glutamate => gamma-L-Glutamyl-L-cysteine. ATP + L-Glutamate + L-Cysteine <=> ADP + Orthophosphate + gamma-L-Glutamyl-L-cysteine (R00894, EC 6.3.2.2). Catalysed by glutamate---cysteine ligase: BER92_02425.
Step 2: gamma-L-Glutamyl-L-cysteine => Glutathione. ATP + gamma-L-Glutamyl-L-cysteine + Glycine <=> ADP + Orthophosphate + Glutathione (R00497, EC 6.3.2.3). Catalysed by glutathione synthase: BER92_04160.

## Reaction sequence 13 (genes listed for only part of it)
Step 1: Malonyl-[acyl-carrier protein] => Malonyl-[acp] methyl ester. S-Adenosyl-L-methionine + Malonyl-[acyl-carrier protein] <=> S-Adenosyl-L-homocysteine + Malonyl-[acp] methyl ester (R09543, EC 2.1.1.197). Catalysed by malonyl-CoA O-methyltransferase: BER92_17685.
Step 2: Malonyl-[acp] methyl ester => 3-Ketoglutaryl-[acp] methyl ester. Malonyl-[acp] methyl ester + Malonyl-[acyl-carrier protein] <=> 3-Ketoglutaryl-[acp] methyl ester + CO2 + Acyl-carrier protein (R10115, EC 2.3.1.179, 2.3.1.41). Catalysed by 3-oxoacyl-[acyl-carrier-protein] synthase I: BER92_01750, BER92_15805; 3-oxoacyl-[acyl-carrier-protein] synthase II: BER92_13995.
Step 3: 3-Ketoglutaryl-[acp] methyl ester => 3-Hydroxyglutaryl-[acp] methyl ester. 3-Ketoglutaryl-[acp] methyl ester + NADPH + H+ <=> 3-Hydroxyglutaryl-[acp] methyl ester + NADP+ (R10116, EC 1.1.1.100). Catalysed by 3-oxoacyl-[acyl-carrier protein] reductase: BER92_01730, fabG (BER92_14005).
Step 4: 3-Hydroxyglutaryl-[acp] methyl ester => Enoylglutaryl-[acp] methyl ester. 3-Hydroxyglutaryl-[acp] methyl ester <=> Enoylglutaryl-[acp] methyl ester + H2O (R10117, EC 4.2.1.59). Catalysed by 3-hydroxyacyl-[acyl-carrier-protein] dehydratase: BER92_06380.
Step 5: Enoylglutaryl-[acp] methyl ester => Glutaryl-[acp] methyl ester. Reaction R10118. No gene is listed for this step.

Name of this pathway: Biosynthesis of cofactors - Xanthomonas fragariae
KEGG pathway xfr01240
Class: Pathway map
